Cardiolipin Biosynthesis CL(22:6(4Z,7Z,10Z,13Z,16Z,19Z)/22:6(4Z,7Z,10Z,13Z,16Z,19Z)/22:6(4Z,7Z,10Z,13Z,16Z,19Z)/18:0) (SMP0288073)

Organism: Homo sapiens
Category: Metabolite Pathway / Metabolic

Description:
Cardiolipin (CL) is an important component of the inner mitochondrial membrane where it constitutes about 20% of the total lipid composition. It is essential for the optimal function of numerous enzymes that are involved in mitochondrial energy metabolism (Wikipedia). Cardiolipin biosynthesis occurs mainly in the mitochondria, but there also exists an alternative synthesis route for CDP-diacylglycerol that takes place in the endoplasmic reticulum. This second route may supplement this pathway. All membrane-localized enzymes are coloured dark green in the image. First, dihydroxyacetone phosphate (or glycerone phosphate) from glycolysis is used by the cytosolic enzyme glycerol-3-phosphate dehydrogenase [NAD(+)] to synthesize sn-glycerol 3-phosphate. Second, the mitochondrial outer membrane enzyme glycerol-3-phosphate acyltransferase esterifies an acyl-group to the sn-1 position of sn-glycerol 3-phosphate to form 1-acyl-sn-glycerol 3-phosphate (lysophosphatidic acid or LPA). Third, the enzyme 1-acyl-sn-glycerol-3-phosphate acyltransferase converts LPA into phosphatidic acid (PA or 1,2-diacyl-sn-glycerol 3-phosphate) by esterifying an acyl-group to the sn-2 position of the glycerol backbone. PA is then transferred to the inner mitochondrial membrane to continue cardiolipin synthesis. Fourth, magnesium-dependent phosphatidate cytidylyltransferase catalyzes the conversion of PA into CDP-diacylglycerol. Fifth, CDP-diacylglycerol--glycerol-3-phosphate 3-phosphatidyltransferase synthesizes phosphatidylglycerophosphate (PGP). Sixth, phosphatidylglycerophosphatase and protein-tyrosine phosphatase dephosphorylates PGP to form phosphatidylglycerol (PG). Last, cardiolipin synthase catalyzes the synthesis of cardiolipin by transferring a phosphatidyl group from a second CDP-diacylglycerol to PG. It requires a divalent metal cation cofactor.

Reactions among these elements:
1. Dihydroxyacetone phosphate + NADH => Glycerol 3-phosphate + NAD; catalyst: Glycerol-3-phosphate dehydrogenase [NAD(+)], cytoplasmic (GPD1)
2. Docosahexaenoyl-CoA + Glycerol 3-phosphate => Coenzyme A + LysoPA(22:6(4Z,7Z,10Z,13Z,16Z,19Z)/0:0); catalyst: Glycerol-3-phosphate acyltransferase (GPAM)
3. LysoPA(22:6(4Z,7Z,10Z,13Z,16Z,19Z)/0:0) + Docosahexaenoyl-CoA => PA(22:6(4Z,7Z,10Z,13Z,16Z,19Z)/22:6(4Z,7Z,10Z,13Z,16Z,19Z)) + Coenzyme A; catalyst: 1-Acyl-sn-glycerol-3-phosphate acyltransferase epsilon (AGPAT5)
4. Cytidine triphosphate + PA(22:6(4Z,7Z,10Z,13Z,16Z,19Z)/22:6(4Z,7Z,10Z,13Z,16Z,19Z)) => Pyrophosphate + CDP-DG(22:6(4Z,7Z,10Z,13Z,16Z,19Z)/22:6(4Z,7Z,10Z,13Z,16Z,19Z)); catalyst: Phosphatidate cytidylyltransferase 2 (CDS2)
5. CDP-DG(22:6(4Z,7Z,10Z,13Z,16Z,19Z)/22:6(4Z,7Z,10Z,13Z,16Z,19Z)) + Glycerol 3-phosphate => PGP(22:6(4Z,7Z,10Z,13Z,16Z,19Z)/22:6(4Z,7Z,10Z,13Z,16Z,19Z)) + Cytidine monophosphate; catalyst: CDP-diacylglycerol--glycerol-3-phosphate 3-phosphatidyltransferase, mitochondrial (PGS1)

Proteins:
Glycerol-3-phosphate dehydrogenase [NAD(+)], cytoplasmic (GPD1, P21695); 1-Acyl-sn-glycerol-3-phosphate acyltransferase epsilon (AGPAT5, Q9NUQ2); Phosphatidate cytidylyltransferase 2 (CDS2, O95674); CDP-diacylglycerol--glycerol-3-phosphate 3-phosphatidyltransferase, mitochondrial (PGS1, Q32NB8); Phosphatidylglycerophosphatase and protein-tyrosine phosphatase 1 (PTPMT1, Q8WUK0); Cardiolipin synthase (CRLS1, Q9UJA2); Glycerol-3-phosphate acyltransferase

Genes in the diagram:
GPAM

Metabolites:
CDP-DG(22:6(4Z,7Z,10Z,13Z,16Z,19Z)/18:0); CDP-DG(22:6(4Z,7Z,10Z,13Z,16Z,19Z)/22:6(4Z,7Z,10Z,13Z,16Z,19Z)); Coenzyme A; Cytidine monophosphate; Cytidine triphosphate; Dihydroxyacetone phosphate; Docosahexaenoyl-CoA; Glycerol 3-phosphate; Hydrogen Ion; LysoPA(22:6(4Z,7Z,10Z,13Z,16Z,19Z)/0:0); NAD; NADH; PA(22:6(4Z,7Z,10Z,13Z,16Z,19Z)/22:6(4Z,7Z,10Z,13Z,16Z,19Z)); PG(16:0/16:0); PGP(22:6(4Z,7Z,10Z,13Z,16Z,19Z)/22:6(4Z,7Z,10Z,13Z,16Z,19Z)); Phosphate; Pyrophosphate; Water

References:
PMID 16678169, PMID 21173190, PMID 22409430, PMID 18238778, PMID 16460752, PMID 24549054, PMID 7772607, PMID 14702039, PMID 17974005